Bile acid recycling in Homo sapiens
Subsystem of MCF7model_modified (SysBioChalmers/EnzymeConstrained_humanModels), a genome-scale metabolic model of Homo sapiens. It holds 7 reactions and 9 genes.

1. HMR_1868
   ATP [cytosol] + glycocholate [cytosol] + H2O [cytosol] -> ADP [cytosol] + glycocholate [extracellular] + Pi [cytosol]
   Genes: ABCC3 or ABCC4

2. HMR_1870
   ATP [cytosol] + H2O [cytosol] + taurocholate [cytosol] -> ADP [cytosol] + Pi [cytosol] + taurocholate [extracellular]
   Genes: ABCC3 or ABCC4

3. HMR_1896
   ATP [cytosol] + bilirubin-bisglucuronoside [cytosol] + H2O [cytosol] -> ADP [cytosol] + bilirubin-bisglucuronoside [extracellular] + Pi [cytosol]
   Genes: ABCC2 or ABCC1

4. HMR_1867
   glycochenodeoxycholate [extracellular] + 2 Na+ [extracellular] -> glycochenodeoxycholate [cytosol] + 2 Na+ [cytosol]
   Genes: SLC10A1 or SLC10A2

5. HMR_1874
   ATP [cytosol] + glycochenodeoxycholate [cytosol] + H2O [cytosol] -> ADP [cytosol] + glycochenodeoxycholate [extracellular] + Pi [cytosol]
   Genes: ABCC3 or ABCC4

6. HMR_1872
   ATP [cytosol] + H2O [cytosol] + taurochenodeoxycholate [cytosol] -> ADP [cytosol] + Pi [cytosol] + taurochenodeoxycholate [extracellular]
   Genes: ABCC1 or ABCC3 or ABCC4

7. HMR_1879
   GSH [cytosol] + HCO3- [cytosol] + taurochenodeoxycholate [extracellular] <-> GSH [extracellular] + HCO3- [extracellular] + taurochenodeoxycholate [cytosol]
   Genes: SLC7A9 or SLCO1A2 or SLCO1B3